Lactobacillus delbrueckii subsp. bulgaricus strain Lb1-WT (Tjmoutinho/Lactobacillus): Amino sugar and nucleotide sugar metabolism
Organism: Lactobacillus delbrueckii subsp. bulgaricus
12 reactions and 11 genes.
The model file names no subsystems; reactions are grouped by the subsystem or pathway that their identifiers have in BiGG, VMH, KEGG or MetaCyc, so a group may be only a fragment of its pathway.

1. CDP-3,6-dideoxy-D-glucose 2-epimerase (rxn02975_c), EC 5.1.3.10
   CDPparatose ⇌ CDPtyvelose  (cytosol)
   Genes: 1585_._17_._peg_._1617

2. N-Acetyl-D-glucosamine-6-phosphate amidohydrolase (rxn01484_c), EC 3.5.1.25
   H2O + N-Acetyl-D-glucosamine 6-phosphate ⇌ Acetate + D-Glucosamine phosphate  (cytosol)
   Genes: 1585_._17_._peg_._116

3. D-glucosamine-6-phosphate aminohydrolase (ketol isomerizing) (rxn00552_c), EC 3.5.99.6
   H2O + D-Glucosamine phosphate → NH3 + D-fructose-6-phosphate  (cytosol)
   Genes: 1585_._17_._peg_._341 or 1585_._17_._peg_._390

4. D-Glucosamine 1-phosphate 1,6-phosphomutase (rxn01485_c), EC 5.4.2.10
   D-Glucosamine1-phosphate ⇌ D-Glucosamine phosphate  (cytosol)
   Genes: 1585_._17_._peg_._1710

5. UDP-N-acetylmuramate:NADP+ oxidoreductase (rxn02285_c), EC 1.1.1.158, 1.3.1.98
   NADP + UDP-MurNAc ⇌ NADPH + H+ + UDP-N-acetylglucosamine enolpyruvate  (cytosol)
   Genes: 1585_._17_._peg_._1703

6. Phosphoenolpyruvate:UDP-N-acetyl-D-glucosamine 1-carboxyvinyl-transferase (rxn00461_c), EC 2.5.1.7
   UDP-N-acetylglucosamine + Phosphoenolpyruvate ⇌ Phosphate + UDP-N-acetylglucosamine enolpyruvate  (cytosol)
   Genes: 1585_._17_._peg_._1434

7. Acetyl-CoA:D-glucosamine-1-phosphate N-acetyltransferase (rxn03638_c), EC 2.3.1.157
   Acetyl-CoA + D-Glucosamine1-phosphate → CoA + H+ + N-Acetyl-D-glucosamine1-phosphate  (cytosol)
   Genes: 1585_._17_._peg_._1427 and 1585_._17_._peg_._1427

8. UTP:N-acetyl-alpha-D-glucosamine-1-phosphate uridylyltransferase (rxn00293_c), EC 2.7.7.23
   UTP + N-Acetyl-D-glucosamine1-phosphate ⇌ PPi + UDP-N-acetylglucosamine  (cytosol)
   Genes: 1585_._17_._peg_._1427 and 1585_._17_._peg_._1427

9. UDP-N-acetyl-D-glucosamine 2-epimerase (rxn00292_c), EC 3.2.1.183, 5.1.3.14
   H2O + UDP-N-acetylglucosamine → UDP + N-Acetyl-D-mannosamine  (cytosol)
   Genes: 1585_._17_._peg_._1617

10. UDP-N-acetyl-D-glucosamine 4-epimerase (rxn00295_c), EC 5.1.3.2, 5.1.3.7
   UDP-N-acetylglucosamine ⇌ UDP-N-acetyl-D-galactosamine  (cytosol)
   Genes: 1585_._17_._peg_._659

11. UDP-N-acetyl-D-glucosamine 2-epimerase (rxn00297_c), EC 5.1.3.14
   UDP-N-acetylglucosamine ⇌ UDP-N-acetyl-D-mannosamine  (cytosol)
   Genes: 1585_._17_._peg_._1617

12. ATP:D-galacturonate 1-phosphotransferase (rxn01455_c), EC 2.7.1.44
   ATP + D-Galacturonate ⇌ ADP + H+ + D-Galacturonate 1-phosphate  (cytosol)
   Genes: 1585_._17_._peg_._1580 or 1585_._17_._peg_._1581

Genes: 1585_._17_._peg_._1617, 1585_._17_._peg_._659, 1585_._17_._peg_._116, 1585_._17_._peg_._341, 1585_._17_._peg_._390, 1585_._17_._peg_._1703, 1585_._17_._peg_._1434, 1585_._17_._peg_._1427, 1585_._17_._peg_._1580, 1585_._17_._peg_._1581, 1585_._17_._peg_._1710